A KEGG organism pathway
Organism: Halomonas sp. SF2003 (Prokaryotes > Bacteria > other Gammaproteobacteria > Halomonas)
Projected from a reference pathway through KEGG orthologs, so not all of it need apply to this organism.

Reactions
* di-trans,poly-cis-Undecaprenyl diphosphate => di-trans,poly-cis-Undecaprenyl phosphate. di-trans,poly-cis-Undecaprenyl diphosphate + H2O <=> di-trans,poly-cis-Undecaprenyl phosphate + Orthophosphate (R05627, EC 3.6.1.27). Catalysed by undecaprenyl-diphosphatase: C8233_13820; undecaprenyl-diphosphatase: C8233_05160.

This pathway is Teichoic acid biosynthesis - Halomonas sp. SF2003.
KEGG pathway haf00552
Class: Metabolism > Glycan biosynthesis and metabolism
